One subsystem of 158 (SBRG/bigg_models), a genome-scale metabolic model of an organism or community that the file does not name: 49 reactions and 78 genes.

1. ATP synthase (four protons for one ATP) (periplasm), EC 3.6.3.14
   4 H+ [periplasm] + Phosphate [cytosol] + ADP [cytosol] <-> H2O [cytosol] + ATP [cytosol] + 3 H+ [cytosol]
   Genes: ((S3952 and S3951 and S3950) and (S3957 and S3956 and S3955 and S3954 and S3953) and S3949) or ((S3952 and S3951 and S3950) and (S3957 and S3956 and S3955 and S3954 and S3953))

2. Gamma-butyrobetainyl-CoA: carnitine CoA transferase, EC 2.8.3.21
   L-Carnitine + gamma-butyrobetainyl-CoA <-> L-Carnitinyl-CoA + gamma-butyrobetaine  (cytosol)
   Genes: S0037

3. Carnitine-CoA racemase, EC 5.1.1
   L-Carnitinyl-CoA <-> D-carnitinyl-CoA  (cytosol)
   Genes: S0035

4. Crotonobetainyl-CoA: carnitine CoA transferase, EC 2.8.3.21
   L-Carnitine + crotonobetainyl-CoA <-> L-Carnitinyl-CoA + crotonobetaine  (cytosol)
   Genes: S0037

5. Carnityl-CoA dehydratse, EC 4.2.1.149
   L-Carnitinyl-CoA <-> crotonobetainyl-CoA + H2O  (cytosol)
   Genes: S0035

6. Crotonobetaine-CoA Ligase
   crotonobetaine + CoA + ATP -> Phosphate + ADP + crotonobetainyl-CoA  (cytosol)
   Genes: S0036

7. Carnitine-CoA Ligase
   CoA + L-Carnitine + ATP -> Phosphate + L-Carnitinyl-CoA + ADP  (cytosol)
   Genes: S0036

8. D-Carnitine-CoA Ligase
   ATP + CoA + D-Carnitine -> Phosphate + D-carnitinyl-CoA + ADP  (cytosol)
   Genes: S0036

9. Cytochrome oxidase bd (ubiquinol-8: 2 protons) (periplasm)
   0.5 O2 [cytosol] + 2 H+ [cytosol] + Ubiquinol-8 [cytosol] -> 2 H+ [periplasm] + H2O [cytosol] + Ubiquinone-8 [cytosol]
   Genes: (S1046 and S1047) or (S0577 and S0576)

10. Formate dehydrogenase (quinone-8) (periplasm)
   Formate [periplasm] + 2 H+ [cytosol] + Ubiquinone-8 [cytosol] -> Ubiquinol-8 [cytosol] + H+ [periplasm] + CO2 [periplasm]
   Genes: (S3780 and S3779 and S1884) or (S1884 and S1883 and S1882)

11. Glycerol-3-phosphate dehydrogenase (ubiquinone-8)
   Glycerol 3-phosphate + Ubiquinone-8 -> Ubiquinol-8 + Dihydroxyacetone phosphate  (cytosol)
   Genes: (S2456 and S2457 and S2458) or S4316

12. Glucose dehydrogenase (ubiquinone-8 as acceptor) (periplasm)
   Ubiquinone-8 [cytosol] + H2O [periplasm] + D-Glucose [periplasm] -> H+ [periplasm] + Ubiquinol-8 [cytosol] + D-Gluconate [periplasm]
   Genes: S0123

13. Hydrogenase (ubiquinone-8: 2 protons) (periplasm)
   H2 [cytosol] + Ubiquinone-8 [cytosol] + 2 H+ [cytosol] -> 2 H+ [periplasm] + Ubiquinol-8 [cytosol]
   Genes: (S1040 and S1041 and S1042) or (S3242 and S3243 and S3244 and S3245)

14. L-LACD2
   Ubiquinone-8 + L-Lactate -> Pyruvate + Ubiquinol-8  (cytosol)
   Genes: S4124 or (S0281 and S0280 and S0279)

15. Pyruvate oxidase
   H2O + Pyruvate + Ubiquinone-8 -> Acetate + CO2 + Ubiquinol-8  (cytosol)
   Genes: S0867

16. D-lactate dehydrogenase
   D-Lactate + Ubiquinone-8 -> Ubiquinol-8 + Pyruvate  (cytosol)
   Genes: S2347

17. NADH dehydrogenase (ubiquinone-8 & 3 protons) (periplasm), EC 1.6.5.3
   Ubiquinone-8 [cytosol] + NADH [cytosol] + 4 H+ [cytosol] -> 3 H+ [periplasm] + Ubiquinol-8 [cytosol] + NAD+ [cytosol]
   Genes: S2487 and S2488 and S2489 and S2490 and S2491 and S2492 and S2493 and S2494 and S2495 and S2496 and S2497 and S2498 and S2499

18. NADH dehydrogenase (ubiquinone-8 )
   Ubiquinone-8 + NADH + H+ -> Ubiquinol-8 + NAD+  (cytosol)
   Genes: S1193

19. NADPH Quinone Reductase (Ubiquinone-8)
   NADPH + Ubiquinone-8 + H+ -> Ubiquinol-8 + NADP+  (cytosol)
   Genes: S3273

20. NAD transhydrogenase, EC 1.6.1.1, 1.6.1.2, 1.6.1.3
   NADPH + NAD+ -> NADP+ + NADH  (cytosol)
   Genes: S3700 or (S1755 and S1756)

21. Nitrate reductase (Ubiquinol-8) (periplasm)
   Ubiquinol-8 [cytosol] + 2 H+ [cytosol] + Nitrate [cytosol] -> 2 H+ [periplasm] + Nitrite [cytosol] + Ubiquinone-8 [cytosol] + H2O [cytosol]
   Genes: S1311 and S1312 and S1313 and S1314

22. Nitrite Reductase (NADH), EC 1.7.1.15, 1.7.1.4
   3 NADH + 5 H+ + Nitrite -> Ammonium + 3 NAD+ + 2 H2O  (cytosol)
   Genes: S4379 and S4378

23. PPK2r
   ATP + Diphosphate <-> ADP + Inorganic triphosphate  (cytosol)
   Genes: S2694

24. PPKr
   Phosphate + ATP <-> Diphosphate + ADP  (cytosol)
   Genes: S2694

25. Quinol monooxygenase (Ubiquinol-8)
   Ubiquinol-8 + 2 O2 -> Ubiquinone-8 + 2 Superoxide anion + 2 H+  (cytosol)
   Genes: S3274

26. Succinate dehydrogenase (irreversible)
   Succinate + Ubiquinone-8 -> Ubiquinol-8 + Fumarate  (cytosol)
   Genes: S0589 and S0588 and S0587 and S0586

27. NAD(P) transhydrogenase (periplasm), EC 1.6.1.1
   2 H+ [periplasm] + NADH [cytosol] + NADP+ [cytosol] -> NADPH [cytosol] + NAD+ [cytosol] + 2 H+ [cytosol]
   Genes: S1755 and S1756

28. Thioredoxin reductase (NADPH), EC 1.6.4.5, 1.8.1.9
   NADPH + H+ + Oxidized thioredoxin -> Reduced thioredoxin + NADP+  (cytosol)
   Genes: (S3905 and S0888) or (S0888 and S2817)

29. Cytochrome oxidase bd (menaquinol-8: 2 protons) (periplasm)
   Menaquinol 8 [cytosol] + 2 H+ [cytosol] + 0.5 O2 [cytosol] -> Menaquinone 8 [cytosol] + H2O [cytosol] + 2 H+ [periplasm]
   Genes: S1046 and S1047

30. Formate Dehydrogenase (menaquinone-8) (periplasm)
   Menaquinone 8 [cytosol] + 2 H+ [cytosol] + Formate [periplasm] -> CO2 [periplasm] + H+ [periplasm] + Menaquinol 8 [cytosol]
   Genes: (S1884 and S1883 and S1882) or (S3780 and S3779 and S1884)

31. Dimethyl sulfoxide reductase (Menaquinol 8)
   Dimethyl sulfoxide + Menaquinol 8 -> H2O + Dimethyl sulfide + Menaquinone 8  (cytosol)
   Genes: ynfE and ynfF and S1742 and S1743

32. Glycerol-3-phosphate dehydrogenase (menaquinone-8)
   Menaquinone 8 + Glycerol 3-phosphate -> Menaquinol 8 + Dihydroxyacetone phosphate  (cytosol)
   Genes: S2456 and S2457 and S2458

33. Dimethyl sulfoxide reductase (Menaquinol 8) (periplasm)
   Menaquinol 8 [cytosol] + Dimethyl sulfoxide [periplasm] -> Menaquinone 8 [cytosol] + H2O [periplasm] + Dimethyl sulfide [periplasm]
   Genes: S2003 and S2004

34. Hydrogenase (menaquinone8: 2 protons) (periplasm)
   H2 [cytosol] + Menaquinone 8 [cytosol] + 2 H+ [cytosol] -> 2 H+ [periplasm] + Menaquinol 8 [cytosol]
   Genes: (S1040 and S1041 and S1042) or (S3242 and S3243 and S3244 and S3245)

35. Nitrate reductase (Menaquinol-8) (periplasm)
   Nitrate [cytosol] + 2 H+ [cytosol] + Menaquinol 8 [cytosol] -> Menaquinone 8 [cytosol] + H2O [cytosol] + 2 H+ [periplasm] + Nitrite [cytosol]
   Genes: S1311 and S1312 and S1313 and S1314

36. L-LACD3
   Menaquinone 8 + L-Lactate -> Menaquinol 8 + Pyruvate  (cytosol)
   Genes: S4124 or (S0281 and S0280 and S0279)

37. Quinol monooxygenase (menaquinol 8)
   2 O2 + Menaquinol 8 -> Menaquinone 8 + 2 Superoxide anion + 2 H+  (cytosol)
   Genes: S3274

38. NADH dehydrogenase (menaquinone-8 & 0 protons)
   Menaquinone 8 + NADH + H+ -> NAD+ + Menaquinol 8  (cytosol)
   Genes: S1193

39. Trimethylamine N-oxide reductase (menaquinol 8)
   Trimethylamine N-oxide + Menaquinol 8 + H+ -> Menaquinone 8 + trimethylamine + H2O  (cytosol)
   Genes: ynfE and ynfF and S1742 and S1743

40. NADH dehydrogenase (menaquinone-8 & 3 protons) (periplasm), EC 1.6.5.3
   Menaquinone 8 [cytosol] + NADH [cytosol] + 4 H+ [cytosol] -> 3 H+ [periplasm] + NAD+ [cytosol] + Menaquinol 8 [cytosol]
   Genes: S2487 and S2488 and S2489 and S2490 and S2491 and S2492 and S2493 and S2494 and S2495 and S2496 and S2497 and S2498 and S2499

41. Trimethylamine N-oxide reductase (menaquinol 8) (periplasm)
   H+ [periplasm] + Menaquinol 8 [cytosol] + Trimethylamine N-oxide [periplasm] -> Menaquinone 8 [cytosol] + trimethylamine [periplasm] + H2O [periplasm]
   Genes: S2003 and S2004

42. NADPH Quinone Reductase (Menaquinone-8)
   Menaquinone 8 + NADPH + H+ -> Menaquinol 8 + NADP+  (cytosol)
   Genes: S3273

43. Dimethyl sulfoxide reductase (Demethylmenaquinol 8) (periplasm)
   2-Demethylmenaquinol 8 [cytosol] + Dimethyl sulfoxide [periplasm] -> H2O [periplasm] + Dimethyl sulfide [periplasm] + 2-Demethylmenaquinone 8 [cytosol]
   Genes: S2003 and S2004

44. Glycerol-3-phosphate dehydrogenase (demethylmenaquinone-8), EC 1.1.99.5
   Glycerol 3-phosphate + 2-Demethylmenaquinone 8 -> Dihydroxyacetone phosphate + 2-Demethylmenaquinol 8  (cytosol)
   Genes: S2456 and S2457 and S2458

45. Trimethylamine N-oxide reductase (demethylmenaquinol 8) (periplasm)
   H+ [periplasm] + Trimethylamine N-oxide [periplasm] + 2-Demethylmenaquinol 8 [cytosol] -> trimethylamine [periplasm] + H2O [periplasm] + 2-Demethylmenaquinone 8 [cytosol]
   Genes: S2003 and S2004

46. Hydrogenase (Demethylmenaquinone-8: 2 protons) (periplasm), EC 1.18.99.1
   2-Demethylmenaquinone 8 [cytosol] + 2 H+ [cytosol] + H2 [cytosol] -> 2 H+ [periplasm] + 2-Demethylmenaquinol 8 [cytosol]
   Genes: (S1040 and S1041 and S1042) or (S3242 and S3243 and S3244 and S3245)

47. NADH dehydrogenase (demethylmenaquinone-8 & 3 protons) (periplasm), EC 1.6.5.3
   2-Demethylmenaquinone 8 [cytosol] + 4 H+ [cytosol] + NADH [cytosol] -> 3 H+ [periplasm] + NAD+ [cytosol] + 2-Demethylmenaquinol 8 [cytosol]
   Genes: S2487 and S2488 and S2489 and S2490 and S2491 and S2492 and S2493 and S2494 and S2495 and S2496 and S2497 and S2498 and S2499

48. NADH dehydrogenase (demethylmenaquinone-8 & 0 protons)
   2-Demethylmenaquinone 8 + NADH + H+ -> NAD+ + 2-Demethylmenaquinol 8  (cytosol)
   Genes: S1193

49. NADPH Quinone Reductase (2-Demethylmenaquinone-8)
   2-Demethylmenaquinone 8 + NADPH + H+ -> 2-Demethylmenaquinol 8 + NADP+  (cytosol)
   Genes: S3273

Subsystem: Oxidative Phosphorylation